AGORA2 Bifidobacterium asteroides PRL2011: Peptide metabolism
Organism: Bifidobacterium asteroides PRL2011
18 reactions and 2 genes.

reaction | equation | compartment | EC | gene rule | PMID
ALAASP1c: Hydrolysis of L-alanyl-L-aspartate | L-alanyl-L-aspartate + Water ⇌ L-alanine + L-aspartate | cytosol | 3.4.11.23 | BAST_RS06200 or BAST_RS02220 | -
ALAGLN1c: Hydrolysis of L-alanyl-L-glutamine | L-alanyl-L-glutamine + Water ⇌ L-alanine + L-glutamine | cytosol | 3.4.11.23 | BAST_RS06200 or BAST_RS02220 | -
ALAGLU1c: Hydrolysis of L-alanyl-L-glutamate | L-alanyl-L-glutamate + Water ⇌ L-alanine + L-glutamate | cytosol | 3.4.11.23 | BAST_RS06200 or BAST_RS02220 | -
ALAGLY1c: Hydrolysis of L-alanylglycine | L-alanylglycine + Water ⇌ L-alanine + Glycine | cytosol | 3.4.11.23 | BAST_RS06200 or BAST_RS02220 | -
ALAHIS1c: Hydrolysis of L-alanyl-L-histidine | L-alanyl-L-histidine + Water ⇌ L-alanine + L-histidine | cytosol | 3.4.11.23 | BAST_RS06200 or BAST_RS02220 | -
ALALEU1c: Hydrolysis of L-alanyl-L-leucine | L-alanyl-L-leucine + Water ⇌ L-alanine + L-leucine | cytosol | 3.4.11.23 | BAST_RS06200 or BAST_RS02220 | -
ALATHR1c: Hydrolysis of L-alanyl-L-threonine | L-alanyl-L-threonine + Water ⇌ L-alanine + L-threonine | cytosol | 3.4.11.23 | BAST_RS06200 or BAST_RS02220 | -
METALA1c: Hydrolysis of L-methionyl-L-alanine | Water + L-methionyl-L-alanine ⇌ L-alanine + L-methionine | cytosol | 3.4.11.23 | BAST_RS06200 or BAST_RS02220 | -
GLYMET1c: Hydrolysis of Glycyl-L-methionine | Glycyl-L-methionine + Water ⇌ Glycine + L-methionine | cytosol | 3.4.11.23 | BAST_RS06200 or BAST_RS02220 | -
GLYASN1c: Hydrolysis of Glycyl-L-asparagine | Glycyl-L-asparagine + Water ⇌ L-asparagine + Glycine | cytosol | 3.4.11.23 | BAST_RS06200 or BAST_RS02220 | -
GLYASP1c: Hydrolysis of Glycyl-L-aspartate | Glycyl-L-aspartate + Water ⇌ L-aspartate + Glycine | cytosol | 3.4.11.23 | BAST_RS06200 or BAST_RS02220 | -
GLYGLN1c: Hydrolysis of Glycyl-L-glutamine | Glycyl-L-glutamine + Water ⇌ L-glutamine + Glycine | cytosol | 3.4.11.23 | BAST_RS06200 or BAST_RS02220 | -
GLYGLU1c: Hydrolysis of Glycyl-L-glutamate | Glycyl-L-glutamate + Water ⇌ L-glutamate + Glycine | cytosol | 3.4.11.23 | BAST_RS06200 or BAST_RS02220 | -
GLYLEUHYDROc: Hydrolysis of Glycylleucine | Glycylleucine + Water ⇌ Glycine + L-leucine | cytosol | 3.4.11.2 | BAST_RS06200 or BAST_RS02220 | -
GLYPHEHYc: Hydrolysis of Glycylphenylalanine | Glycylphenylalanine + Water ⇌ Glycine + L-phenylalanine | cytosol | 3.4.11.2 | BAST_RS06200 or BAST_RS02220 | -
GLYPROPRO1c: Hydrolysis of Prolylglycine | Glycylproline + Water ⇌ Glycine + L-proline | cytosol | 3.4.13.18 | BAST_RS06200 or BAST_RS02220 | -
GLYTYR1c: Hydrolysis of Glycyl-L-tyrosine | Glycyl-L-tyrosine + Water ⇌ Glycine + L-tyrosine | cytosol | 3.4.11.23 | BAST_RS06200 or BAST_RS02220 | -
AMPTASEGC: Gly-Cys aminopeptidase | Gly-Cys + Water → L-cysteine + Glycine | cytosol | - | BAST_RS06200 or BAST_RS02220 | -

Genes: BAST_RS06200, BAST_RS02220